One subsystem of Skeletal Muscle ['T3(81385)'] (ACabbia/tissueModels-distance), a genome-scale metabolic model of an organism or community that the file does not name: 18 reactions and 5 genes.
The model file names no subsystems; reactions are grouped by the subsystem or pathway that their identifiers have in BiGG, VMH, KEGG or MetaCyc, so a group may be only a fragment of its pathway.

reaction | equation | compartment | EC | gene rule | PMID
RE1635 | 17beta-estradiol-2,3-quinone + glutathionate(1-) <=> 2-hydroxy-17beta-estradiol-4-S-glutathione | mitochondrion | - | HGNC:16906 or HGNC:4643 or HGNC:7061 | -
RE1635 | 17beta-estradiol-2,3-quinone + glutathionate(1-) <=> 2-hydroxy-17beta-estradiol-4-S-glutathione | endoplasmic reticulum | - | HGNC:7061 or HGNC:7063 or HGNC:7064 | -
RE1635 | 17beta-estradiol-2,3-quinone + glutathionate(1-) <=> 2-hydroxy-17beta-estradiol-4-S-glutathione | peroxisome | - | HGNC:16906 | -
RE1815 | estrone-2,3-quinone + glutathionate(1-) <=> 2-hydroxyestrone-1-S-glutathione | mitochondrion | - | HGNC:16906 or HGNC:4643 or HGNC:7061 | -
RE1815 | estrone-2,3-quinone + glutathionate(1-) <=> 2-hydroxyestrone-1-S-glutathione | endoplasmic reticulum | - | HGNC:7061 or HGNC:7063 or HGNC:7064 | -
RE1815 | estrone-2,3-quinone + glutathionate(1-) <=> 2-hydroxyestrone-1-S-glutathione | peroxisome | - | HGNC:16906 | -
RE1816 | 17beta-estradiol-3,4-quinone + glutathionate(1-) <=> 4-hydroxy-17beta-estradiol-2-S-glutathione | mitochondrion | - | HGNC:16906 or HGNC:4643 or HGNC:7061 | -
RE1816 | 17beta-estradiol-3,4-quinone + glutathionate(1-) <=> 4-hydroxy-17beta-estradiol-2-S-glutathione | endoplasmic reticulum | - | HGNC:7061 or HGNC:7063 or HGNC:7064 | -
RE1816 | 17beta-estradiol-3,4-quinone + glutathionate(1-) <=> 4-hydroxy-17beta-estradiol-2-S-glutathione | peroxisome | - | HGNC:16906 | -
RE1817 | estrone-3,4-quinone + glutathionate(1-) <=> 4-hydroxyestrone-2-S-glutathione | mitochondrion | - | HGNC:16906 or HGNC:4643 or HGNC:7061 | -
RE1817 | estrone-3,4-quinone + glutathionate(1-) <=> 4-hydroxyestrone-2-S-glutathione | endoplasmic reticulum | - | HGNC:7061 or HGNC:7063 or HGNC:7064 | -
RE1817 | estrone-3,4-quinone + glutathionate(1-) <=> 4-hydroxyestrone-2-S-glutathione | peroxisome | - | HGNC:16906 | -
RE2318 | 17beta-estradiol-2,3-quinone + glutathionate(1-) <=> 2-hydroxy-17beta-estradiol-1-S-glutathione | mitochondrion | - | HGNC:16906 or HGNC:4643 or HGNC:7061 | -
RE2318 | 17beta-estradiol-2,3-quinone + glutathionate(1-) <=> 2-hydroxy-17beta-estradiol-1-S-glutathione | endoplasmic reticulum | - | HGNC:7061 or HGNC:7063 or HGNC:7064 | -
RE2318 | 17beta-estradiol-2,3-quinone + glutathionate(1-) <=> 2-hydroxy-17beta-estradiol-1-S-glutathione | peroxisome | - | HGNC:16906 | -
RE2319 | estrone-2,3-quinone + glutathionate(1-) <=> 2-hydroxyestrone-4-S-glutathione | mitochondrion | - | HGNC:16906 or HGNC:4643 or HGNC:7061 | -
RE2319 | estrone-2,3-quinone + glutathionate(1-) <=> 2-hydroxyestrone-4-S-glutathione | endoplasmic reticulum | - | HGNC:7061 or HGNC:7063 or HGNC:7064 | -
RE2319 | estrone-2,3-quinone + glutathionate(1-) <=> 2-hydroxyestrone-4-S-glutathione | peroxisome | - | HGNC:16906 | -

Subsystem: ANDROGEN AND ESTROGEN SYNTHESIS AND METABOLISM